Heme synthesis in Helicobacter pylori NQ4060
Subsystem of AGORA2 Helicobacter pylori NQ4060, a genome-scale metabolic model of Helicobacter pylori NQ4060, version 2.01. It holds 8 reactions and 6 genes.
Reactions are grouped by the subsystem they have in other AGORA2 strains.

reaction | equation | compartment | EC | gene rule | PMID
FCLTc: Ferrochelatase, Cytosol | Fe2+ + Protoporphyrin => 2 proton + Protoheme | cytoplasm | - | HPNQ4060_RS08200 | -
G1SAT: glutamate-1-semialdehyde aminotransferase | L-Glutamate 1-semialdehyde <=> 5-Amino-4-oxopentanoate | cytoplasm | 5.4.3.8 | HPNQ4060_RS04285 | -
PPBNGS: Porphobilinogen Synthase | 2 5-Amino-4-oxopentanoate => 2 Water + proton + Porphobilinogen | cytoplasm | 4.2.1.24 | HPNQ4060_RS05030 | -
HMBS: Hydroxymethylbilane Synthase | Water + 4 Porphobilinogen => Hydroxymethylbilane + 4 Ammonium | cytoplasm | 2.5.1.61, 4.3.1.8 | HPNQ4060_RS04635 | -
UPP3S: Uroporphyrinogen-Iii Synthase | Hydroxymethylbilane => Water + Uroporphyrinogen III | cytoplasm | 4.2.1.75 | - | -
UPPDC1: Uroporphyrinogen Decarboxylase (Uroporphyrinogen Iii) | 4 proton + Uroporphyrinogen III => 4 Carbon dioxide + Coproporphyrinogen III | cytoplasm | 4.1.1.37 | HPNQ4060_RS07605 | -
CPPPGO: Coproporphyrinogen Oxidase (O2 Required) | Coproporphyrinogen III + 2 proton + O2 => 2 Carbon dioxide + 2 Water + Protoporphyrinogen IX | cytoplasm | 1.3.3.3 | HPNQ4060_RS03725 | -
UPPDC2b: uroporphyrinogen decarboxylase (uroporphyrinogen I) | UroporphyrinogenI + 4 proton => 4 Carbon dioxide + Coproporphyrinogen I | cytoplasm | 4.1.1.37 | HPNQ4060_RS07605 | -

Genes: HPNQ4060_RS03725, HPNQ4060_RS08200, HPNQ4060_RS04285, HPNQ4060_RS04635, HPNQ4060_RS05030, HPNQ4060_RS07605